One subsystem of AGORA2 Bacillus mycoides CER057, a genome-scale metabolic model of Bacillus mycoides CER057, version 2.01: 21 reactions and 22 genes.

1. Carbamoyl-Phosphate Synthase (Glutamine-Hydrolysing), EC 6.3.5.5
   2 ATP + L-glutamine + Water + Bicarbonate → 2 ADP + Carbamoyl phosphate + L-glutamate + 2 proton + hydrogenphosphate  (cytosol)
   Genes: 1053198.3.3773_1.peg or 1053198.3.3774_4.peg

2. aspartate carbamoyltransferase, EC 2.1.3.2
   L-aspartate + Carbamoyl phosphate → N-Carbamoyl-L-aspartate + proton + hydrogenphosphate  (cytosol)
   Genes: 1053198.3.3776_5.peg

3. Dihydroorotase, EC 3.5.2.3
   (S)-dihydroorotate + Water ⇌ N-Carbamoyl-L-aspartate + proton  (cytosol)
   Genes: 1053198.3.3775_6.peg

4. CTP Synthase (Glutamine), EC 6.3.4.2
   ATP + L-glutamine + Water + UTP → ADP + CTP + L-glutamate + 2 proton + hydrogenphosphate  (cytosol)
   Genes: 1053198.3.5221_19.peg

5. Orotidine-5-phosphate pyrophosphate phosphoribosyltransferase, EC 2.4.2.10
   Orotate + 5-Phospho-alpha-D-ribose 1-diphosphate → Orotidine 5-phosphate + Diphosphate  (cytosol)
   Genes: 1053198.3.3769_13.peg

6. Orotidine-5-Phosphate Decarboxylase, EC 4.1.1.23
   proton + Orotidine 5-phosphate → Carbon dioxide + UMP  (cytosol)
   Genes: 1053198.3.3770_14.peg

7. Uridine Kinase (ATP:Uridine), EC 2.7.1.213, 2.7.1.48
   ATP + Uridine → ADP + proton + UMP  (cytosol)
   Genes: IEW_RS20765 or (WP_002015274.1 or IEW_RS13950 or WP_002127973.1 or IEW_RS13735 or IEW_RS04345 or WP_002127927.1)

8. cytidine kinase (dCTP:Cytidine), EC 2.7.1.48
   Cytidine + dCTP → CMP + dCDP + proton  (cytosol)
   Genes: IEW_RS20765

9. cytidine kinase (dUTP:Cytidine), EC 2.7.1.48
   Cytidine + dUTP → CMP + dUDP + proton  (cytosol)
   Genes: IEW_RS20765

10. cytidine kinase (dATP:Cytidine), EC 2.7.1.48
   Cytidine + dATP → CMP + dADP + proton  (cytosol)
   Genes: IEW_RS20765

11. cytidine kinase (dGTP:Cytidine), EC 2.7.1.48
   Cytidine + dGTP → CMP + dGDP + proton  (cytosol)
   Genes: IEW_RS20765

12. cytidine kinase (dTTP:Cytidine), EC 2.7.1.48
   Cytidine + dTTP → CMP + dTDP + proton  (cytosol)
   Genes: IEW_RS20765

13. uridine kinase (GTP:Uridine), EC 2.7.1.48
   GTP + Uridine → GDP + proton + UMP  (cytosol)
   Genes: IEW_RS20765 or (IEW_RS13950 or WP_002015274.1 or WP_002127973.1 or WP_002127927.1 or IEW_RS04345 or IEW_RS13735)

14. uridine kinase (ITP:Uridine), EC 2.7.1.48
   ITP(3-) + Uridine → proton + IDP(3-) + UMP  (cytosol)
   Genes: IEW_RS20765 or (WP_002015274.1 or WP_002127973.1 or IEW_RS13950 or WP_002127927.1 or IEW_RS13735 or IEW_RS04345)

15. uridine kinase (UTP:Uridine), EC 2.7.1.48
   Uridine + UTP → proton + UDP + UMP  (cytosol)
   Genes: IEW_RS20765

16. uridine kinase (dCTP:Uridine), EC 2.7.1.48
   dCTP + Uridine → dCDP + proton + UMP  (cytosol)
   Genes: IEW_RS20765

17. uridine kinase (dUTP:Uridine), EC 2.7.1.48
   dUTP + Uridine → dUDP + proton + UMP  (cytosol)
   Genes: IEW_RS20765

18. uridine kinase (dATP:Uridine), EC 2.7.1.48
   dATP + Uridine → dADP + proton + UMP  (cytosol)
   Genes: IEW_RS20765

19. uridine kinase (dGTP:Uridine), EC 2.7.1.48
   dGTP + Uridine → dGDP + proton + UMP  (cytosol)
   Genes: IEW_RS20765

20. uridine kinase (dTTP:Uridine), EC 2.7.1.48
   dTTP + Uridine → dTDP + proton + UMP  (cytosol)
   Genes: IEW_RS20765

21. yUMP synthetase, EC 4.2.1.70
   alpha-D-Ribose 5-phosphate + uracil ⇌ Water + Pseudouridine 5-phosphate  (cytosol)
   Genes: ((IEW_RS01770 or IEW_RS00325 or IEW_RS21510) and IEW_RS17925) or (IEW_RS18350 and unknown genes and IEW_RS22300 and unknown gene and (WP_002030733.1 or IEW_RS06680))

Subsystem: Pyrimidine synthesis